SRR9206171.asm1 (Gibbons-Lab/2021_microbiome_course_data): Fatty Acid Metabolism
Organism: an organism or community that the file does not name
16 reactions and 6 genes.
The model file names no subsystems; reactions are grouped by the subsystem or pathway that their identifiers have in BiGG, VMH, KEGG or MetaCyc, so a group may be only a fragment of its pathway.

reaction | equation | compartment | EC | gene rule | PMID
Fatty acid  CoA ligase  tetradecenoate | ATP + Coenzyme A + Tetradecenoate (n-C14:1) → AMP + Diphosphate + Tetradecenoyl-CoA (n-C14:1CoA) | cytosol | 6.2.1.3 | k141_30_41 or k141_47_73 or k141_61_28 | -
Fatty acid  CoA ligase  pentanoate | ATP + Coenzyme A + Pentanoate → AMP + Diphosphate + Pentanoyl-CoA | cytosol | - | k141_47_73 | -
Fatty acid  CoA ligase  hexanoate | ATP + Coenzyme A + Hexanoate (n-C6:0) → AMP + Hexanoyl-CoA (n-C6:0CoA) + Diphosphate | cytosol | - | k141_47_73 | -
Malonyl-CoA Decarboxylase cytoplasmic | H+ + Malonyl CoA → Acetyl-CoA + CO2 | cytosol | 4.1.1.9 | k141_34_104 | -
Fatty acid synthase  n C80   lumped reaction | Acetyl-CoA + 8 H+ + 3 Malonyl CoA + 6 Nicotinamide adenine dinucleotide phosphate - reduced → 3 CO2 + 4 Coenzyme A + 2 H2O + 6 Nicotinamide adenine dinucleotide phosphate + Octanoate (n-C8:0) | cytosol | 2.3.1.85 | k141_31_57 | -
Fatty acid synthase  n C100 | 3 H+ + Malonyl CoA + 2 Nicotinamide adenine dinucleotide phosphate - reduced + Octanoate (n-C8:0) → CO2 + Coenzyme A + Decanoate (n-C10:0) + H2O + 2 Nicotinamide adenine dinucleotide phosphate | cytosol | 2.3.1.85 | k141_31_57 | -
Fatty acid synthase  n C120 | Decanoate (n-C10:0) + 3 H+ + Malonyl CoA + 2 Nicotinamide adenine dinucleotide phosphate - reduced → CO2 + Coenzyme A + Dodecanoate (n-C12:0) + H2O + 2 Nicotinamide adenine dinucleotide phosphate | cytosol | 2.3.1.85 | k141_31_57 | -
Fatty acid synthase  n C140 | Dodecanoate (n-C12:0) + 3 H+ + Malonyl CoA + 2 Nicotinamide adenine dinucleotide phosphate - reduced → CO2 + Coenzyme A + H2O + 2 Nicotinamide adenine dinucleotide phosphate + Tetradecanoate (n-C14:0) | cytosol | 2.3.1.85 | k141_31_57 or k141_56_33 | -
Fatty acid oxidation (tetradecanoate) | ATP + 7 Coenzyme A + 6 Flavin adenine dinucleotide oxidized + 6 H2O + 6 Nicotinamide adenine dinucleotide + Tetradecanoate (n-C14:0) → 7 Acetyl-CoA + AMP + 6 Flavin adenine dinucleotide reduced + 6 H+ + 6 Nicotinamide adenine dinucleotide - reduced + Diphosphate | cytosol | - | - | -
Fatty acid synthase  n C160 | 3 H+ + Malonyl CoA + 2 Nicotinamide adenine dinucleotide phosphate - reduced + Tetradecanoate (n-C14:0) → CO2 + Coenzyme A + H2O + Hexadecanoate (n-C16:0) + 2 Nicotinamide adenine dinucleotide phosphate | cytosol | 2.3.1.85 | k141_31_57 | -
Fatty acid synthase  n C180 | 3 H+ + Hexadecanoate (n-C16:0) + Malonyl CoA + 2 Nicotinamide adenine dinucleotide phosphate - reduced → CO2 + Coenzyme A + H2O + 2 Nicotinamide adenine dinucleotide phosphate + Octadecanoate (n-C18:0) | cytosol | 2.3.1.85 | k141_31_57 | -
Fatty acid oxidation (octadecanoate) | ATP + 9 Coenzyme A + 8 Flavin adenine dinucleotide oxidized + 8 H2O + 8 Nicotinamide adenine dinucleotide + Octadecanoate (n-C18:0) → 9 Acetyl-CoA + AMP + 8 Flavin adenine dinucleotide reduced + 8 H+ + 8 Nicotinamide adenine dinucleotide - reduced + Diphosphate | cytosol | - | - | -
Fatty acid synthase  n C181 | 4 H+ + Hexadecanoate (n-C16:0) + Malonyl CoA + 3 Nicotinamide adenine dinucleotide phosphate - reduced + O2 → CO2 + Coenzyme A + 3 H2O + 3 Nicotinamide adenine dinucleotide phosphate + Octadecenoate (n-C18:1) | cytosol | - | k141_31_57 | -
Fatty acid synthase  n C161 | 4 H+ + Malonyl CoA + 3 Nicotinamide adenine dinucleotide phosphate - reduced + O2 + Tetradecanoate (n-C14:0) → CO2 + Coenzyme A + 3 H2O + Hexadecenoate (n-C16:1) + 3 Nicotinamide adenine dinucleotide phosphate | cytosol | - | k141_31_57 | -
FAO11 | ATP + 8 Coenzyme A + 6 Flavin adenine dinucleotide oxidized + 7 H2O + Hexadecenoate (n-C16:1) + 7 Nicotinamide adenine dinucleotide → 8 Acetyl-CoA + AMP + 6 Flavin adenine dinucleotide reduced + 7 H+ + 7 Nicotinamide adenine dinucleotide - reduced + Diphosphate | cytosol | - | - | -
Long-Chain-Fatty-Acid Coenzyme A Ligase | ATP + Coenzyme A + Dodecanoate (n-C12:0) → AMP + Dodecanoyl-CoA (n-C12:0CoA) + Diphosphate | cytosol | - | k141_30_41 or k141_47_73 or k141_61_28 | -

Genes: k141_30_41, k141_47_73, k141_61_28, k141_31_57, k141_56_33, k141_34_104